Butanoate metabolism in Lacticaseibacillus zeae DSM 20178 = KCTC 3804
Subsystem of Lactobacillus zeae DSM 20178 = KCTC 3804 (Tjmoutinho/Lactobacillus), a genome-scale metabolic model of Lacticaseibacillus zeae DSM 20178 = KCTC 3804. It holds 3 reactions and 4 genes.
The model file names no subsystems; reactions are grouped by the subsystem or pathway that their identifiers have in BiGG, VMH, KEGG or MetaCyc, so a group may be only a fragment of its pathway.

reaction | equation | compartment | EC | gene rule | PMID
rxn02115_c: (R)-Acetoin racemase | ACTN ⇌ (S)-Acetoin | cytosol | 5.1.2.4 | 1423816_._3_._peg_._114 or 1423816_._3_._peg_._2028 | -
rxn02527_c: rxn02527 | NADH + H+ + Butanal ⇌ NAD + n-Butanol | cytosol | 1.1.1.- | 1423816_._3_._peg_._642 | -
rxn00988_c: Acetoacetate:CoA ligase (AMP-forming) | ATP + CoA + Acetoacetate → PPi + AMP + H+ + Acetoacetyl-CoA | cytosol | 6.2.1.16 | 1423816_._3_._peg_._953 | -

Genes: 1423816_._3_._peg_._114, 1423816_._3_._peg_._2028, 1423816_._3_._peg_._642, 1423816_._3_._peg_._953